Reactions with no subsystem in Komagataella phaffii GS115 (part 53 of 129)
Subsystem of modelPP_Glucoseoxidase (edkerk/pcSecYeastSpecies), a genome-scale metabolic model of Komagataella phaffii GS115. It holds 18094 reactions and 849 genes.

8784. r_PAS_chr3_0197_subunit_degradation
   406 H2O + 406 ATP + PAS_chr3_0197_subunit => 406 H+ + 406 Phosphate + 12 L-Glutamine + 23 L-Glutamate + 406 ADP + 6 L-Methionine + 27 L-Serine + 22 L-Alanine + 15 L-Aspartate + 24 Glycine + 18 L-Asparagine + 12 L-Arginine + 20 L-Phenylalanine + 21 L-Lysine + 6 L-Tyrosine + 19 L-Threonine + 41 L-Leucine + 3 L-Histidine + 14 L-Valine + 13 L-Proline + 18 L-Isoleucine  (cytoplasm)

8785. PAS chr3 0197 M8 GLNG Golgi N linked glycosylation I sec Och1p complex (PAS_chr3_0197_GLNG_Golgi_N_linked_glycosylation_I_sec_Och1p_complex)
   GDP-D-mannose + PAS_chr3_0197_M8 => GDP + PAS_chr3_0197_M8_GNG_G1  (Golgi)

8786. PAS chr3 0197 M8 GLNG Golgi N linked glycosylation II sec MPOLI complex (PAS_chr3_0197_GLNG_Golgi_N_linked_glycosylation_II_sec_MPOLI_complex)
   1.8 GDP-D-mannose + PAS_chr3_0197_M8_GNG_G1 => 1.8 GDP + PAS_chr3_0197_M8_GNG_G2  (Golgi)

8787. PAS chr3 0197 M8 GLNG Golgi N linked glycosylation III sec MPoLII complex (PAS_chr3_0197_GLNG_Golgi_N_linked_glycosylation_III_sec_MPoLII_complex)
   6 GDP-D-mannose + PAS_chr3_0197_M8_GNG_G2 => 6 GDP + PAS_chr3_0197_M8_GNG_G3  (Golgi)

8788. PAS chr3 0197 M8 GLNG Golgi N linked glycosylation II sec Mnn2pA complex (PAS_chr3_0197_GLNG_Golgi_N_linked_glycosylation_II_sec_Mnn2pA_complex)
   0.2 GDP-D-mannose + PAS_chr3_0197_M8_GNG_G3 => 0.2 GDP + PAS_chr3_0197_M8_GNG_G4  (Golgi)

8789. PAS_chr3_0197_M8_GNG_G4 Mature (PAS_chr3_0197_Mature)
   PAS_chr3_0197_M8_GNG_G4 => PAS_chr3_0197_M8_GNG_G4_mature  (Golgi)

8790. PAS chr3 0197 M8 GLNG Golgi N linked glycosylation II sec Mnn2pB complex (PAS_chr3_0197_GLNG_Golgi_N_linked_glycosylation_II_sec_Mnn2pB_complex)
   0.2 GDP-D-mannose + PAS_chr3_0197_M8_GNG_G3 => 0.2 GDP + PAS_chr3_0197_M8_GNG_G4  (Golgi)

8791. PAS chr3 0197 M8 GLNG Golgi N linked glycosylation II sec Mnn2pC complex (PAS_chr3_0197_GLNG_Golgi_N_linked_glycosylation_II_sec_Mnn2pC_complex)
   0.2 GDP-D-mannose + PAS_chr3_0197_M8_GNG_G3 => 0.2 GDP + PAS_chr3_0197_M8_GNG_G4  (Golgi)

8792. PAS_chr3_0338_DSB_PDI_BIP_NEFS_complex Formation of folding complex with Kar2ATP and disulfide bond formation (PAS_chr3_0338_DSB_sec_BIP_NEFS_complex)
   5.125 ATP + 5.125 H2O + PAS_chr3_0338 => 5.125 ADP + 5.125 Phosphate + 5.125 H+ + PAS_chr3_0338_Kar2ATPcplx  (endoplasmic reticulum)

8793. PAS_chr3_0338_degradation_misfolding_c
   PAS_chr3_0338_misfolding => PAS_chr3_0338_subunit  (cytoplasm)

8794. r_PAS_chr3_0338_subunit_degradation
   239 H2O + 239 ATP + PAS_chr3_0338_subunit => 239 H+ + 239 Phosphate + 13 L-Glutamine + 15 L-Glutamate + 239 ADP + 3 L-Methionine + 13 L-Serine + 9 L-Alanine + 10 L-Aspartate + 7 Glycine + 14 L-Asparagine + 5 L-Arginine + 2 L-Tryptophan + 7 L-Phenylalanine + 11 L-Lysine + 8 L-Tyrosine + 9 L-Threonine + 6 L-Cysteine + 19 L-Leucine + 5 L-Histidine + 6 L-Valine + 14 L-Proline + 9 L-Isoleucine  (cytoplasm)

8795. PAS chr3 0338 DSB M8 GLNG Golgi N linked glycosylation I sec Och1p complex (PAS_chr3_0338_GLNG_Golgi_N_linked_glycosylation_I_sec_Och1p_complex)
   GDP-D-mannose + PAS_chr3_0338_DSB_M8 => GDP + PAS_chr3_0338_DSB_M8_GNG_G1  (Golgi)

8796. PAS chr3 0338 DSB M8 GLNG Golgi N linked glycosylation II sec MPOLI complex (PAS_chr3_0338_GLNG_Golgi_N_linked_glycosylation_II_sec_MPOLI_complex)
   1.8 GDP-D-mannose + PAS_chr3_0338_DSB_M8_GNG_G1 => 1.8 GDP + PAS_chr3_0338_DSB_M8_GNG_G2  (Golgi)

8797. PAS chr3 0338 DSB M8 GLNG Golgi N linked glycosylation III sec MPoLII complex (PAS_chr3_0338_GLNG_Golgi_N_linked_glycosylation_III_sec_MPoLII_complex)
   6 GDP-D-mannose + PAS_chr3_0338_DSB_M8_GNG_G2 => 6 GDP + PAS_chr3_0338_DSB_M8_GNG_G3  (Golgi)

8798. PAS chr3 0338 DSB M8 GLNG Golgi N linked glycosylation II sec Mnn2pA complex (PAS_chr3_0338_GLNG_Golgi_N_linked_glycosylation_II_sec_Mnn2pA_complex)
   0.2 GDP-D-mannose + PAS_chr3_0338_DSB_M8_GNG_G3 => 0.2 GDP + PAS_chr3_0338_DSB_M8_GNG_G4  (Golgi)

8799. PAS_chr3_0338_DSB_M8_GNG_G4 Mature (PAS_chr3_0338_Mature)
   PAS_chr3_0338_DSB_M8_GNG_G4 => PAS_chr3_0338_DSB_M8_GNG_G4_mature  (Golgi)

8800. PAS chr3 0338 DSB M8 GLNG Golgi N linked glycosylation II sec Mnn2pB complex (PAS_chr3_0338_GLNG_Golgi_N_linked_glycosylation_II_sec_Mnn2pB_complex)
   0.2 GDP-D-mannose + PAS_chr3_0338_DSB_M8_GNG_G3 => 0.2 GDP + PAS_chr3_0338_DSB_M8_GNG_G4  (Golgi)

8801. PAS chr3 0338 DSB M8 GLNG Golgi N linked glycosylation II sec Mnn2pC complex (PAS_chr3_0338_GLNG_Golgi_N_linked_glycosylation_II_sec_Mnn2pC_complex)
   0.2 GDP-D-mannose + PAS_chr3_0338_DSB_M8_GNG_G3 => 0.2 GDP + PAS_chr3_0338_DSB_M8_GNG_G4  (Golgi)

8802. PAS_chr3_0343_DSB_PDI_BIP_NEFS_complex Formation of folding complex with Kar2ATP and disulfide bond formation (PAS_chr3_0343_DSB_sec_BIP_NEFS_complex)
   9.2 ATP + 9.2 H2O + PAS_chr3_0343 => 9.2 ADP + 9.2 Phosphate + 9.2 H+ + PAS_chr3_0343_Kar2ATPcplx  (endoplasmic reticulum)

8803. PAS_chr3_0343_degradation_misfolding_c
   PAS_chr3_0343_misfolding => PAS_chr3_0343_subunit  (cytoplasm)

8804. r_PAS_chr3_0343_subunit_degradation
   445 H2O + 445 ATP + PAS_chr3_0343_subunit => 445 H+ + 445 Phosphate + 17 L-Glutamine + 20 L-Glutamate + 445 ADP + 3 L-Methionine + 21 L-Serine + 9 L-Alanine + 23 L-Aspartate + 12 Glycine + 30 L-Asparagine + 13 L-Arginine + 2 L-Tryptophan + 19 L-Phenylalanine + 20 L-Lysine + 18 L-Tyrosine + 23 L-Threonine + 4 L-Cysteine + 35 L-Leucine + 6 L-Histidine + 17 L-Valine + 17 L-Proline + 35 L-Isoleucine  (cytoplasm)

8805. PAS chr3 0343 DSB M8 GLNG Golgi N linked glycosylation I sec Och1p complex (PAS_chr3_0343_GLNG_Golgi_N_linked_glycosylation_I_sec_Och1p_complex)
   2 GDP-D-mannose + PAS_chr3_0343_DSB_M8 => 2 GDP + PAS_chr3_0343_DSB_M8_GNG_G1  (Golgi)

8806. PAS chr3 0343 DSB M8 GLNG Golgi N linked glycosylation II sec MPOLI complex (PAS_chr3_0343_GLNG_Golgi_N_linked_glycosylation_II_sec_MPOLI_complex)
   3.6 GDP-D-mannose + PAS_chr3_0343_DSB_M8_GNG_G1 => 3.6 GDP + PAS_chr3_0343_DSB_M8_GNG_G2  (Golgi)

8807. PAS chr3 0343 DSB M8 GLNG Golgi N linked glycosylation III sec MPoLII complex (PAS_chr3_0343_GLNG_Golgi_N_linked_glycosylation_III_sec_MPoLII_complex)
   12 GDP-D-mannose + PAS_chr3_0343_DSB_M8_GNG_G2 => 12 GDP + PAS_chr3_0343_DSB_M8_GNG_G3  (Golgi)

8808. PAS chr3 0343 DSB M8 GLNG Golgi N linked glycosylation II sec Mnn2pA complex (PAS_chr3_0343_GLNG_Golgi_N_linked_glycosylation_II_sec_Mnn2pA_complex)
   0.4 GDP-D-mannose + PAS_chr3_0343_DSB_M8_GNG_G3 => 0.4 GDP + PAS_chr3_0343_DSB_M8_GNG_G4  (Golgi)

8809. PAS_chr3_0343_DSB_M8_GNG_G4 Mature (PAS_chr3_0343_Mature)
   PAS_chr3_0343_DSB_M8_GNG_G4 => PAS_chr3_0343_DSB_M8_GNG_G4_mature  (Golgi)

8810. PAS chr3 0343 DSB M8 GLNG Golgi N linked glycosylation II sec Mnn2pB complex (PAS_chr3_0343_GLNG_Golgi_N_linked_glycosylation_II_sec_Mnn2pB_complex)
   0.4 GDP-D-mannose + PAS_chr3_0343_DSB_M8_GNG_G3 => 0.4 GDP + PAS_chr3_0343_DSB_M8_GNG_G4  (Golgi)

8811. PAS chr3 0343 DSB M8 GLNG Golgi N linked glycosylation II sec Mnn2pC complex (PAS_chr3_0343_GLNG_Golgi_N_linked_glycosylation_II_sec_Mnn2pC_complex)
   0.4 GDP-D-mannose + PAS_chr3_0343_DSB_M8_GNG_G3 => 0.4 GDP + PAS_chr3_0343_DSB_M8_GNG_G4  (Golgi)

8812. PAS_chr3_0370_degradation_misfolding_c
   PAS_chr3_0370_misfolding => PAS_chr3_0370_subunit  (cytoplasm)

8813. r_PAS_chr3_0370_subunit_degradation
   829 H2O + 829 ATP + PAS_chr3_0370_subunit => 829 H+ + 829 Phosphate + 31 L-Glutamine + 40 L-Glutamate + 829 ADP + 8 L-Methionine + 50 L-Serine + 31 L-Alanine + 42 L-Aspartate + 32 Glycine + 34 L-Asparagine + 26 L-Arginine + 5 L-Tryptophan + 43 L-Phenylalanine + 43 L-Lysine + 31 L-Tyrosine + 25 L-Threonine + 6 L-Cysteine + 67 L-Leucine + 17 L-Histidine + 26 L-Valine + 39 L-Proline + 43 L-Isoleucine  (cytoplasm)

8814. PAS chr3 0370 M8 GLNG Golgi N linked glycosylation I sec Och1p complex (PAS_chr3_0370_GLNG_Golgi_N_linked_glycosylation_I_sec_Och1p_complex)
   GDP-D-mannose + PAS_chr3_0370_M8 => GDP + PAS_chr3_0370_M8_GNG_G1  (Golgi)

8815. PAS chr3 0370 M8 GLNG Golgi N linked glycosylation II sec MPOLI complex (PAS_chr3_0370_GLNG_Golgi_N_linked_glycosylation_II_sec_MPOLI_complex)
   1.8 GDP-D-mannose + PAS_chr3_0370_M8_GNG_G1 => 1.8 GDP + PAS_chr3_0370_M8_GNG_G2  (Golgi)

8816. PAS chr3 0370 M8 GLNG Golgi N linked glycosylation III sec MPoLII complex (PAS_chr3_0370_GLNG_Golgi_N_linked_glycosylation_III_sec_MPoLII_complex)
   6 GDP-D-mannose + PAS_chr3_0370_M8_GNG_G2 => 6 GDP + PAS_chr3_0370_M8_GNG_G3  (Golgi)

8817. PAS chr3 0370 M8 GLNG Golgi N linked glycosylation II sec Mnn2pA complex (PAS_chr3_0370_GLNG_Golgi_N_linked_glycosylation_II_sec_Mnn2pA_complex)
   0.2 GDP-D-mannose + PAS_chr3_0370_M8_GNG_G3 => 0.2 GDP + PAS_chr3_0370_M8_GNG_G4  (Golgi)

8818. PAS_chr3_0370_M8_GNG_G4 Mature (PAS_chr3_0370_Mature)
   PAS_chr3_0370_M8_GNG_G4 => PAS_chr3_0370_M8_GNG_G4_mature  (Golgi)

8819. PAS chr3 0370 M8 GLNG Golgi N linked glycosylation II sec Mnn2pB complex (PAS_chr3_0370_GLNG_Golgi_N_linked_glycosylation_II_sec_Mnn2pB_complex)
   0.2 GDP-D-mannose + PAS_chr3_0370_M8_GNG_G3 => 0.2 GDP + PAS_chr3_0370_M8_GNG_G4  (Golgi)

8820. PAS chr3 0370 M8 GLNG Golgi N linked glycosylation II sec Mnn2pC complex (PAS_chr3_0370_GLNG_Golgi_N_linked_glycosylation_II_sec_Mnn2pC_complex)
   0.2 GDP-D-mannose + PAS_chr3_0370_M8_GNG_G3 => 0.2 GDP + PAS_chr3_0370_M8_GNG_G4  (Golgi)

8821. PAS_chr3_0475_degradation_misfolding_c
   PAS_chr3_0475_misfolding => PAS_chr3_0475_subunit  (cytoplasm)

8822. r_PAS_chr3_0475_subunit_degradation
   612 H2O + 612 ATP + PAS_chr3_0475_subunit => 612 H+ + 612 Phosphate + 16 L-Glutamine + 35 L-Glutamate + 612 ADP + 10 L-Methionine + 42 L-Serine + 11 L-Alanine + 32 L-Aspartate + 15 Glycine + 29 L-Asparagine + 17 L-Arginine + 3 L-Tryptophan + 23 L-Phenylalanine + 23 L-Lysine + 18 L-Tyrosine + 23 L-Threonine + L-Cysteine + 65 L-Leucine + 8 L-Histidine + 31 L-Valine + 23 L-Proline + 47 L-Isoleucine  (cytoplasm)

8823. PAS chr3 0475 M8 GLNG Golgi N linked glycosylation I sec Och1p complex (PAS_chr3_0475_GLNG_Golgi_N_linked_glycosylation_I_sec_Och1p_complex)
   GDP-D-mannose + PAS_chr3_0475_M8 => GDP + PAS_chr3_0475_M8_GNG_G1  (Golgi)

8824. PAS chr3 0475 M8 GLNG Golgi N linked glycosylation II sec MPOLI complex (PAS_chr3_0475_GLNG_Golgi_N_linked_glycosylation_II_sec_MPOLI_complex)
   1.8 GDP-D-mannose + PAS_chr3_0475_M8_GNG_G1 => 1.8 GDP + PAS_chr3_0475_M8_GNG_G2  (Golgi)

8825. PAS chr3 0475 M8 GLNG Golgi N linked glycosylation III sec MPoLII complex (PAS_chr3_0475_GLNG_Golgi_N_linked_glycosylation_III_sec_MPoLII_complex)
   6 GDP-D-mannose + PAS_chr3_0475_M8_GNG_G2 => 6 GDP + PAS_chr3_0475_M8_GNG_G3  (Golgi)

8826. PAS chr3 0475 M8 GLNG Golgi N linked glycosylation II sec Mnn2pA complex (PAS_chr3_0475_GLNG_Golgi_N_linked_glycosylation_II_sec_Mnn2pA_complex)
   0.2 GDP-D-mannose + PAS_chr3_0475_M8_GNG_G3 => 0.2 GDP + PAS_chr3_0475_M8_GNG_G4  (Golgi)

8827. PAS_chr3_0475_M8_GNG_G4 Mature (PAS_chr3_0475_Mature)
   PAS_chr3_0475_M8_GNG_G4 => PAS_chr3_0475_M8_GNG_G4_mature  (Golgi)

8828. PAS chr3 0475 M8 GLNG Golgi N linked glycosylation II sec Mnn2pB complex (PAS_chr3_0475_GLNG_Golgi_N_linked_glycosylation_II_sec_Mnn2pB_complex)
   0.2 GDP-D-mannose + PAS_chr3_0475_M8_GNG_G3 => 0.2 GDP + PAS_chr3_0475_M8_GNG_G4  (Golgi)

8829. PAS chr3 0475 M8 GLNG Golgi N linked glycosylation II sec Mnn2pC complex (PAS_chr3_0475_GLNG_Golgi_N_linked_glycosylation_II_sec_Mnn2pC_complex)
   0.2 GDP-D-mannose + PAS_chr3_0475_M8_GNG_G3 => 0.2 GDP + PAS_chr3_0475_M8_GNG_G4  (Golgi)

8830. PAS_chr3_0483_degradation_misfolding_c
   PAS_chr3_0483_misfolding => PAS_chr3_0483_subunit  (cytoplasm)

8831. r_PAS_chr3_0483_subunit_degradation
   582 H2O + 582 ATP + PAS_chr3_0483_subunit => 582 H+ + 582 Phosphate + 19 L-Glutamine + 28 L-Glutamate + 582 ADP + 11 L-Methionine + 25 L-Serine + 13 L-Alanine + 32 L-Aspartate + 33 Glycine + 29 L-Asparagine + 19 L-Arginine + 14 L-Tryptophan + 24 L-Phenylalanine + 20 L-Lysine + 31 L-Tyrosine + 26 L-Threonine + 4 L-Cysteine + 40 L-Leucine + 14 L-Histidine + 22 L-Valine + 18 L-Proline + 27 L-Isoleucine  (cytoplasm)

8832. PAS chr3 0483 M8 GLNG Golgi N linked glycosylation I sec Och1p complex (PAS_chr3_0483_GLNG_Golgi_N_linked_glycosylation_I_sec_Och1p_complex)
   GDP-D-mannose + PAS_chr3_0483_M8 => GDP + PAS_chr3_0483_M8_GNG_G1  (Golgi)

8833. PAS chr3 0483 M8 GLNG Golgi N linked glycosylation II sec MPOLI complex (PAS_chr3_0483_GLNG_Golgi_N_linked_glycosylation_II_sec_MPOLI_complex)
   1.8 GDP-D-mannose + PAS_chr3_0483_M8_GNG_G1 => 1.8 GDP + PAS_chr3_0483_M8_GNG_G2  (Golgi)

8834. PAS chr3 0483 M8 GLNG Golgi N linked glycosylation III sec MPoLII complex (PAS_chr3_0483_GLNG_Golgi_N_linked_glycosylation_III_sec_MPoLII_complex)
   6 GDP-D-mannose + PAS_chr3_0483_M8_GNG_G2 => 6 GDP + PAS_chr3_0483_M8_GNG_G3  (Golgi)

8835. PAS chr3 0483 M8 GLNG Golgi N linked glycosylation II sec Mnn2pA complex (PAS_chr3_0483_GLNG_Golgi_N_linked_glycosylation_II_sec_Mnn2pA_complex)
   0.2 GDP-D-mannose + PAS_chr3_0483_M8_GNG_G3 => 0.2 GDP + PAS_chr3_0483_M8_GNG_G4  (Golgi)

8836. PAS_chr3_0483_M8_GNG_G4 Mature (PAS_chr3_0483_Mature)
   PAS_chr3_0483_M8_GNG_G4 => PAS_chr3_0483_M8_GNG_G4_mature  (Golgi)

8837. PAS chr3 0483 M8 GLNG Golgi N linked glycosylation II sec Mnn2pB complex (PAS_chr3_0483_GLNG_Golgi_N_linked_glycosylation_II_sec_Mnn2pB_complex)
   0.2 GDP-D-mannose + PAS_chr3_0483_M8_GNG_G3 => 0.2 GDP + PAS_chr3_0483_M8_GNG_G4  (Golgi)

8838. PAS chr3 0483 M8 GLNG Golgi N linked glycosylation II sec Mnn2pC complex (PAS_chr3_0483_GLNG_Golgi_N_linked_glycosylation_II_sec_Mnn2pC_complex)
   0.2 GDP-D-mannose + PAS_chr3_0483_M8_GNG_G3 => 0.2 GDP + PAS_chr3_0483_M8_GNG_G4  (Golgi)

8839. PAS_chr3_0515_degradation_misfolding_c
   PAS_chr3_0515_misfolding => PAS_chr3_0515_subunit  (cytoplasm)

8840. r_PAS_chr3_0515_subunit_degradation
   573 H2O + 573 ATP + PAS_chr3_0515_subunit => 573 H+ + 573 Phosphate + 16 L-Glutamine + 30 L-Glutamate + 573 ADP + 16 L-Methionine + 25 L-Serine + 29 L-Alanine + 37 L-Aspartate + 25 Glycine + 20 L-Asparagine + 24 L-Arginine + 13 L-Tryptophan + 22 L-Phenylalanine + 26 L-Lysine + 21 L-Tyrosine + 14 L-Threonine + 34 L-Leucine + 18 L-Histidine + 32 L-Valine + 24 L-Proline + 16 L-Isoleucine  (cytoplasm)

8841. PAS chr3 0515 M8 GLNG Golgi N linked glycosylation I sec Och1p complex (PAS_chr3_0515_GLNG_Golgi_N_linked_glycosylation_I_sec_Och1p_complex)
   GDP-D-mannose + PAS_chr3_0515_M8 => GDP + PAS_chr3_0515_M8_GNG_G1  (Golgi)

8842. PAS chr3 0515 M8 GLNG Golgi N linked glycosylation II sec MPOLI complex (PAS_chr3_0515_GLNG_Golgi_N_linked_glycosylation_II_sec_MPOLI_complex)
   1.8 GDP-D-mannose + PAS_chr3_0515_M8_GNG_G1 => 1.8 GDP + PAS_chr3_0515_M8_GNG_G2  (Golgi)

8843. PAS chr3 0515 M8 GLNG Golgi N linked glycosylation III sec MPoLII complex (PAS_chr3_0515_GLNG_Golgi_N_linked_glycosylation_III_sec_MPoLII_complex)
   6 GDP-D-mannose + PAS_chr3_0515_M8_GNG_G2 => 6 GDP + PAS_chr3_0515_M8_GNG_G3  (Golgi)

8844. PAS chr3 0515 M8 GLNG Golgi N linked glycosylation II sec Mnn2pA complex (PAS_chr3_0515_GLNG_Golgi_N_linked_glycosylation_II_sec_Mnn2pA_complex)
   0.2 GDP-D-mannose + PAS_chr3_0515_M8_GNG_G3 => 0.2 GDP + PAS_chr3_0515_M8_GNG_G4  (Golgi)

8845. PAS_chr3_0515_M8_GNG_G4 Mature (PAS_chr3_0515_Mature)
   PAS_chr3_0515_M8_GNG_G4 => PAS_chr3_0515_M8_GNG_G4_mature  (Golgi)

8846. PAS chr3 0515 M8 GLNG Golgi N linked glycosylation II sec Mnn2pB complex (PAS_chr3_0515_GLNG_Golgi_N_linked_glycosylation_II_sec_Mnn2pB_complex)
   0.2 GDP-D-mannose + PAS_chr3_0515_M8_GNG_G3 => 0.2 GDP + PAS_chr3_0515_M8_GNG_G4  (Golgi)

8847. PAS chr3 0515 M8 GLNG Golgi N linked glycosylation II sec Mnn2pC complex (PAS_chr3_0515_GLNG_Golgi_N_linked_glycosylation_II_sec_Mnn2pC_complex)
   0.2 GDP-D-mannose + PAS_chr3_0515_M8_GNG_G3 => 0.2 GDP + PAS_chr3_0515_M8_GNG_G4  (Golgi)

8848. PAS_chr3_0538 folding into n (PAS_chr3_0538_folding_n)
   PAS_chr3_0538_peptide => PAS_chr3_0538_folding  (nucleus)

8849. PAS_chr3_0538 Misfolding (PAS_chr3_0538_misfold_n)
   PAS_chr3_0538_folding => PAS_chr3_0538_misfolding  (nucleus)

8850. PAS_chr3_0538 Misfolding (PAS_chr3_0538_degradation_misfolding_n)
   PAS_chr3_0538_misfolding => PAS_chr3_0538_subunit  (nucleus)

8851. PAS chr3 0685 ERAD misfold sec Kar2p complex (PAS_chr3_0685_misfold_ERAD_sec_Kar2p_complex)
   5 ATP + 5 H2O + PAS_chr3_0685 => 5 ADP + 5 Phosphate + 5 H+ + PAS_chr3_0685_misf  (endoplasmic reticulum)

8852. PAS_chr3_0685_ERAD2B
   PAS_chr3_0685_misf => PAS_chr3_0685_misf_G1  (endoplasmic reticulum)

8853. PAS_chr3_0685_ER no real function3 (PAS_chr3_0685_ERAD3B)
   PAS_chr3_0685_misf_G1 => PAS_chr3_0685_misf_G2  (endoplasmic reticulum)

8854. PAS_chr3_0685_ER no real function4 (PAS_chr3_0685_ERAD4B)
   PAS_chr3_0685_misf_G2 => PAS_chr3_0685_misf_G3  (endoplasmic reticulum)

8855. PAS chr3 0685 GPImisfoldII (PAS_chr3_0685_ERAD5B)
   PAS_chr3_0685_misf_G3 => PAS_chr3_0685_misf_G4  (endoplasmic reticulum)

8856. PAS chr3 0685 sec Ubc6p Ubc7p Hrd1p Hrd3p Der1p complex (PAS_chr3_0685_ERADM_sec_Ubc6p_Ubc7p_Hrd1p_Hrd3p_Der1p_complex)
   PAS_chr3_0685_misf_G4 => PAS_chr3_0685_misf_G5  (endoplasmic reticulum)

8857. PAS_chr3_0685_ERADM2_sec_Ubc6p_Ubc7p_Doa10p_complex
   PAS_chr3_0685_misf_G4 => PAS_chr3_0685_misf_G5  (endoplasmic reticulum)

8858. PAS_chr3_0685_cycle_accumulation
   PAS_chr3_0685_misf => PAS_chr3_0685_misf2  (endoplasmic reticulum)

8859. PAS chr3 0685 cycle accumulation sec acc kar2p complex (PAS_chr3_0685_cycle_accumulation_sec_acc_Kar2p_complex)
   50 ATP + 50 H2O + PAS_chr3_0685_misf2 => 50 ADP + 50 Phosphate + 50 H+ + PAS_chr3_0685_misfolding_acc  (endoplasmic reticulum)

8860. PAS chr3 0685 ERAD sec Dsk2p Rad23p Uba1p complex (PAS_chr3_0685_ERAD7C_sec_Dsk2p_Rad23p_Uba1p_complex)
   PAS_chr3_0685_misf_G6 => PAS_chr3_0685_misfolding  (cytoplasm)

8861. PAS_chr3_0685_degradation_misfolding_c
   PAS_chr3_0685_misfolding => PAS_chr3_0685_subunit  (cytoplasm)

8862. r_PAS_chr3_0685_subunit_degradation
   247 H2O + 247 ATP + PAS_chr3_0685_subunit => 247 H+ + 247 Phosphate + 15 L-Glutamine + 11 L-Glutamate + 247 ADP + 4 L-Methionine + 13 L-Serine + 11 L-Alanine + 12 L-Aspartate + 12 Glycine + 13 L-Asparagine + 9 L-Arginine + L-Tryptophan + 16 L-Phenylalanine + 12 L-Lysine + 10 L-Tyrosine + 9 L-Threonine + 3 L-Cysteine + 10 L-Leucine + L-Histidine + 16 L-Valine + 4 L-Proline + 9 L-Isoleucine  (cytoplasm)

8863. PAS_chr3_0685_COPII_TransM_ERGL1B_sec_Sec12p_Sar1p_Sec23p_Sec24p_Bet1p_Bos1p_complex Pre budding complex forming for soluble proteins (PAS_chr3_0685_COPII_TransM_ERGL1B_sec_Sec12p_Sar1p_Sec23p_Sec24p_Bet1p_Bos1p_complex)
   H2O + GTP + PAS_chr3_0685 => Phosphate + H+ + GDP + PAS_chr3_0685_COP_coated  (endoplasmic reticulum)

8864. PAS_chr3_0685_COPII_TransM_ERGL1B_sec_Sec12p_Sar1p_Shl23p_Lst1p_Bet1p_Bos1p_complex Pre budding complex forming for soluble proteins (PAS_chr3_0685_COPII_TransM_ERGL1B_sec_Sec12p_Sar1p_Shl23p_Lst1p_Bet1p_Bos1p_complex)
   H2O + GTP + PAS_chr3_0685 => Phosphate + H+ + GDP + PAS_chr3_0685_COP_coated  (endoplasmic reticulum)

8865. PAS_chr3_0685 Mature (PAS_chr3_0685_Mature)
   PAS_chr3_0685 => PAS_chr3_0685_mature  (Golgi)

8866. PAS_chr3_0787_degradation_misfolding_c
   PAS_chr3_0787_misfolding => PAS_chr3_0787_subunit  (cytoplasm)

8867. r_PAS_chr3_0787_subunit_degradation
   725 H2O + 725 ATP + PAS_chr3_0787_subunit => 725 H+ + 725 Phosphate + 18 L-Glutamine + 38 L-Glutamate + 725 ADP + 9 L-Methionine + 33 L-Serine + 23 L-Alanine + 35 L-Aspartate + 35 Glycine + 35 L-Asparagine + 33 L-Arginine + 9 L-Tryptophan + 36 L-Phenylalanine + 31 L-Lysine + 36 L-Tyrosine + 24 L-Threonine + 7 L-Cysteine + 48 L-Leucine + 16 L-Histidine + 26 L-Valine + 30 L-Proline + 37 L-Isoleucine  (cytoplasm)

8868. PAS chr3 0787 OG M1 M8 GLNG Golgi N linked glycosylation I sec Och1p complex (PAS_chr3_0787_GLNG_Golgi_N_linked_glycosylation_I_sec_Och1p_complex)
   3 GDP-D-mannose + PAS_chr3_0787_OG_M1_M8 => 3 GDP + PAS_chr3_0787_OG_M1_M8_GNG_G1  (Golgi)

8869. PAS chr3 0787 OG M1 M8 GLNG Golgi N linked glycosylation II sec MPOLI complex (PAS_chr3_0787_GLNG_Golgi_N_linked_glycosylation_II_sec_MPOLI_complex)
   5.4 GDP-D-mannose + PAS_chr3_0787_OG_M1_M8_GNG_G1 => 5.4 GDP + PAS_chr3_0787_OG_M1_M8_GNG_G2  (Golgi)

8870. PAS chr3 0787 OG M1 M8 GLNG Golgi N linked glycosylation III sec MPoLII complex (PAS_chr3_0787_GLNG_Golgi_N_linked_glycosylation_III_sec_MPoLII_complex)
   18 GDP-D-mannose + PAS_chr3_0787_OG_M1_M8_GNG_G2 => 18 GDP + PAS_chr3_0787_OG_M1_M8_GNG_G3  (Golgi)

8871. PAS chr3 0787 OG M1 M8 GLNG Golgi N linked glycosylation II sec Mnn2pA complex (PAS_chr3_0787_GLNG_Golgi_N_linked_glycosylation_II_sec_Mnn2pA_complex)
   0.6 GDP-D-mannose + PAS_chr3_0787_OG_M1_M8_GNG_G3 => 0.6 GDP + PAS_chr3_0787_OG_M1_M8_GNG_G4  (Golgi)

8872. PAS chr3 0787 OG M1 M8 GNG G4 GLOG Golgi O linked manosylation I sec KTR complex (PAS_chr3_0787_GLOG_Golgi_O_linked_manosylation_I_sec_KTR_complex)
   2 GDP-D-mannose + PAS_chr3_0787_OG_M1_M8_GNG_G4 => 2 GDP + PAS_chr3_0787_OG_M1_M8_GNG_G4_GOG_G1  (Golgi)

8873. PAS_chr3_0787_OG_M1_M8_GNG_G4_GOG_G1 Mature (PAS_chr3_0787_Mature)
   PAS_chr3_0787_OG_M1_M8_GNG_G4_GOG_G1 => PAS_chr3_0787_OG_M1_M8_GNG_G4_GOG_G1_mature  (Golgi)

8874. PAS chr3 0787 OG M1 M8 GLNG Golgi N linked glycosylation II sec Mnn2pB complex (PAS_chr3_0787_GLNG_Golgi_N_linked_glycosylation_II_sec_Mnn2pB_complex)
   0.6 GDP-D-mannose + PAS_chr3_0787_OG_M1_M8_GNG_G3 => 0.6 GDP + PAS_chr3_0787_OG_M1_M8_GNG_G4  (Golgi)

8875. PAS chr3 0787 OG M1 M8 GLNG Golgi N linked glycosylation II sec Mnn2pC complex (PAS_chr3_0787_GLNG_Golgi_N_linked_glycosylation_II_sec_Mnn2pC_complex)
   0.6 GDP-D-mannose + PAS_chr3_0787_OG_M1_M8_GNG_G3 => 0.6 GDP + PAS_chr3_0787_OG_M1_M8_GNG_G4  (Golgi)

8876. PAS chr3 1014 ERAD misfold sec Kar2p complex (PAS_chr3_1014_misfold_ERAD_sec_Kar2p_complex)
   7 ATP + 7 H2O + PAS_chr3_1014 => 7 ADP + 7 Phosphate + 7 H+ + PAS_chr3_1014_misf  (endoplasmic reticulum)

8877. PAS_chr3_1014_ERAD2B
   PAS_chr3_1014_misf => PAS_chr3_1014_misf_G1  (endoplasmic reticulum)

8878. PAS_chr3_1014_ER no real function3 (PAS_chr3_1014_ERAD3B)
   PAS_chr3_1014_misf_G1 => PAS_chr3_1014_misf_G2  (endoplasmic reticulum)

8879. PAS_chr3_1014_ER no real function4 (PAS_chr3_1014_ERAD4B)
   PAS_chr3_1014_misf_G2 => PAS_chr3_1014_misf_G3  (endoplasmic reticulum)

8880. PAS chr3 1014 GPImisfoldII (PAS_chr3_1014_ERAD5B)
   PAS_chr3_1014_misf_G3 => PAS_chr3_1014_misf_G4  (endoplasmic reticulum)

8881. PAS chr3 1014 sec Ubc6p Ubc7p Hrd1p Hrd3p Der1p complex (PAS_chr3_1014_ERADM_sec_Ubc6p_Ubc7p_Hrd1p_Hrd3p_Der1p_complex)
   PAS_chr3_1014_misf_G4 => PAS_chr3_1014_misf_G5  (endoplasmic reticulum)

8882. PAS_chr3_1014_ERADM2_sec_Ubc6p_Ubc7p_Doa10p_complex
   PAS_chr3_1014_misf_G4 => PAS_chr3_1014_misf_G5  (endoplasmic reticulum)

8883. PAS_chr3_1014_cycle_accumulation
   PAS_chr3_1014_misf => PAS_chr3_1014_misf2  (endoplasmic reticulum)

8884. PAS chr3 1014 cycle accumulation sec acc kar2p complex (PAS_chr3_1014_cycle_accumulation_sec_acc_Kar2p_complex)
   70 ATP + 70 H2O + PAS_chr3_1014_misf2 => 70 ADP + 70 Phosphate + 70 H+ + PAS_chr3_1014_misfolding_acc  (endoplasmic reticulum)

8885. PAS chr3 1014 ERAD sec Dsk2p Rad23p Uba1p complex (PAS_chr3_1014_ERAD7C_sec_Dsk2p_Rad23p_Uba1p_complex)
   PAS_chr3_1014_misf_G6 => PAS_chr3_1014_misfolding  (cytoplasm)

8886. PAS_chr3_1014_degradation_misfolding_c
   PAS_chr3_1014_misfolding => PAS_chr3_1014_subunit  (cytoplasm)

8887. r_PAS_chr3_1014_subunit_degradation
   367 H2O + 367 ATP + PAS_chr3_1014_subunit => 367 H+ + 367 Phosphate + 11 L-Glutamine + 14 L-Glutamate + 367 ADP + 4 L-Methionine + 23 L-Serine + 19 L-Alanine + 9 L-Aspartate + 19 Glycine + 10 L-Asparagine + 10 L-Arginine + 4 L-Tryptophan + 19 L-Phenylalanine + 30 L-Lysine + 7 L-Tyrosine + 16 L-Threonine + 2 L-Cysteine + 30 L-Leucine + L-Histidine + 21 L-Valine + 15 L-Proline + 20 L-Isoleucine  (cytoplasm)

8888. PAS_chr3_1014_COPII_TransM_ERGL1B_sec_Sec12p_Sar1p_Sec23p_Sec24p_Bet1p_Bos1p_complex Pre budding complex forming for soluble proteins (PAS_chr3_1014_COPII_TransM_ERGL1B_sec_Sec12p_Sar1p_Sec23p_Sec24p_Bet1p_Bos1p_complex)
   H2O + GTP + PAS_chr3_1014 => Phosphate + H+ + GDP + PAS_chr3_1014_COP_coated  (endoplasmic reticulum)

8889. PAS_chr3_1014_COPII_TransM_ERGL1B_sec_Sec12p_Sar1p_Shl23p_Lst1p_Bet1p_Bos1p_complex Pre budding complex forming for soluble proteins (PAS_chr3_1014_COPII_TransM_ERGL1B_sec_Sec12p_Sar1p_Shl23p_Lst1p_Bet1p_Bos1p_complex)
   H2O + GTP + PAS_chr3_1014 => Phosphate + H+ + GDP + PAS_chr3_1014_COP_coated  (endoplasmic reticulum)

8890. PAS_chr3_1014 Mature (PAS_chr3_1014_Mature)
   PAS_chr3_1014 => PAS_chr3_1014_mature  (Golgi)

8891. PAS_chr3_1018_degradation_misfolding_c
   PAS_chr3_1018_misfolding => PAS_chr3_1018_subunit  (cytoplasm)

8892. r_PAS_chr3_1018_subunit_degradation
   864 H2O + 864 ATP + PAS_chr3_1018_subunit => 864 H+ + 864 Phosphate + 30 L-Glutamine + 36 L-Glutamate + 864 ADP + 19 L-Methionine + 44 L-Serine + 63 L-Alanine + 37 L-Aspartate + 31 Glycine + 39 L-Asparagine + 26 L-Arginine + 3 L-Tryptophan + 27 L-Phenylalanine + 32 L-Lysine + 47 L-Tyrosine + 32 L-Threonine + 6 L-Cysteine + 87 L-Leucine + 16 L-Histidine + 29 L-Valine + 30 L-Proline + 32 L-Isoleucine  (cytoplasm)

8893. PAS chr3 1018 OG M1 M8 GLNG Golgi N linked glycosylation I sec Och1p complex (PAS_chr3_1018_GLNG_Golgi_N_linked_glycosylation_I_sec_Och1p_complex)
   3 GDP-D-mannose + PAS_chr3_1018_OG_M1_M8 => 3 GDP + PAS_chr3_1018_OG_M1_M8_GNG_G1  (Golgi)

8894. PAS chr3 1018 OG M1 M8 GLNG Golgi N linked glycosylation II sec MPOLI complex (PAS_chr3_1018_GLNG_Golgi_N_linked_glycosylation_II_sec_MPOLI_complex)
   5.4 GDP-D-mannose + PAS_chr3_1018_OG_M1_M8_GNG_G1 => 5.4 GDP + PAS_chr3_1018_OG_M1_M8_GNG_G2  (Golgi)

8895. PAS chr3 1018 OG M1 M8 GLNG Golgi N linked glycosylation III sec MPoLII complex (PAS_chr3_1018_GLNG_Golgi_N_linked_glycosylation_III_sec_MPoLII_complex)
   18 GDP-D-mannose + PAS_chr3_1018_OG_M1_M8_GNG_G2 => 18 GDP + PAS_chr3_1018_OG_M1_M8_GNG_G3  (Golgi)

8896. PAS chr3 1018 OG M1 M8 GLNG Golgi N linked glycosylation II sec Mnn2pA complex (PAS_chr3_1018_GLNG_Golgi_N_linked_glycosylation_II_sec_Mnn2pA_complex)
   0.6 GDP-D-mannose + PAS_chr3_1018_OG_M1_M8_GNG_G3 => 0.6 GDP + PAS_chr3_1018_OG_M1_M8_GNG_G4  (Golgi)

8897. PAS chr3 1018 OG M1 M8 GNG G4 GLOG Golgi O linked manosylation I sec KTR complex (PAS_chr3_1018_GLOG_Golgi_O_linked_manosylation_I_sec_KTR_complex)
   2 GDP-D-mannose + PAS_chr3_1018_OG_M1_M8_GNG_G4 => 2 GDP + PAS_chr3_1018_OG_M1_M8_GNG_G4_GOG_G1  (Golgi)

8898. PAS_chr3_1018_OG_M1_M8_GNG_G4_GOG_G1 Mature (PAS_chr3_1018_Mature)
   PAS_chr3_1018_OG_M1_M8_GNG_G4_GOG_G1 => PAS_chr3_1018_OG_M1_M8_GNG_G4_GOG_G1_mature  (Golgi)

8899. PAS chr3 1018 OG M1 M8 GLNG Golgi N linked glycosylation II sec Mnn2pB complex (PAS_chr3_1018_GLNG_Golgi_N_linked_glycosylation_II_sec_Mnn2pB_complex)
   0.6 GDP-D-mannose + PAS_chr3_1018_OG_M1_M8_GNG_G3 => 0.6 GDP + PAS_chr3_1018_OG_M1_M8_GNG_G4  (Golgi)

8900. PAS chr3 1018 OG M1 M8 GLNG Golgi N linked glycosylation II sec Mnn2pC complex (PAS_chr3_1018_GLNG_Golgi_N_linked_glycosylation_II_sec_Mnn2pC_complex)
   0.6 GDP-D-mannose + PAS_chr3_1018_OG_M1_M8_GNG_G3 => 0.6 GDP + PAS_chr3_1018_OG_M1_M8_GNG_G4  (Golgi)

8901. PAS_chr3_1167 folding into v (PAS_chr3_1167_folding_v)
   PAS_chr3_1167_peptide => PAS_chr3_1167_folding  (vacuole)

8902. PAS_chr3_1167 Misfolding (PAS_chr3_1167_misfold_v)
   PAS_chr3_1167_folding => PAS_chr3_1167_misfolding  (vacuole)

8903. PAS_chr3_1167 Misfolding (PAS_chr3_1167_degradation_misfolding_v)
   PAS_chr3_1167_misfolding => PAS_chr3_1167_subunit  (vacuole)

8904. PAS_chr3_1229 folding into v (PAS_chr3_1229_folding_v)
   PAS_chr3_1229_peptide => PAS_chr3_1229_folding  (vacuole)

8905. PAS_chr3_1229 Misfolding (PAS_chr3_1229_misfold_v)
   PAS_chr3_1229_folding => PAS_chr3_1229_misfolding  (vacuole)

8906. PAS_chr3_1229 Misfolding (PAS_chr3_1229_degradation_misfolding_v)
   PAS_chr3_1229_misfolding => PAS_chr3_1229_subunit  (vacuole)

8907. PAS_chr3_1259_degradation_misfolding_c
   PAS_chr3_1259_misfolding => PAS_chr3_1259_subunit  (cytoplasm)

8908. r_PAS_chr3_1259_subunit_degradation
   321 H2O + 321 ATP + PAS_chr3_1259_subunit => 321 H+ + 321 Phosphate + 9 L-Glutamine + 21 L-Glutamate + 321 ADP + 3 L-Methionine + 17 L-Serine + 17 L-Alanine + 9 L-Aspartate + 11 Glycine + 14 L-Asparagine + 22 L-Arginine + 3 L-Tryptophan + 14 L-Phenylalanine + 13 L-Lysine + 7 L-Tyrosine + 13 L-Threonine + 6 L-Cysteine + 25 L-Leucine + 3 L-Histidine + 23 L-Valine + 5 L-Proline + 13 L-Isoleucine  (cytoplasm)

8909. PAS chr3 1259 M8 GLNG Golgi N linked glycosylation I sec Och1p complex (PAS_chr3_1259_GLNG_Golgi_N_linked_glycosylation_I_sec_Och1p_complex)
   GDP-D-mannose + PAS_chr3_1259_M8 => GDP + PAS_chr3_1259_M8_GNG_G1  (Golgi)

8910. PAS chr3 1259 M8 GLNG Golgi N linked glycosylation II sec MPOLI complex (PAS_chr3_1259_GLNG_Golgi_N_linked_glycosylation_II_sec_MPOLI_complex)
   1.8 GDP-D-mannose + PAS_chr3_1259_M8_GNG_G1 => 1.8 GDP + PAS_chr3_1259_M8_GNG_G2  (Golgi)

8911. PAS chr3 1259 M8 GLNG Golgi N linked glycosylation III sec MPoLII complex (PAS_chr3_1259_GLNG_Golgi_N_linked_glycosylation_III_sec_MPoLII_complex)
   6 GDP-D-mannose + PAS_chr3_1259_M8_GNG_G2 => 6 GDP + PAS_chr3_1259_M8_GNG_G3  (Golgi)

8912. PAS chr3 1259 M8 GLNG Golgi N linked glycosylation II sec Mnn2pA complex (PAS_chr3_1259_GLNG_Golgi_N_linked_glycosylation_II_sec_Mnn2pA_complex)
   0.2 GDP-D-mannose + PAS_chr3_1259_M8_GNG_G3 => 0.2 GDP + PAS_chr3_1259_M8_GNG_G4  (Golgi)

8913. PAS_chr3_1259_M8_GNG_G4 Mature (PAS_chr3_1259_Mature)
   PAS_chr3_1259_M8_GNG_G4 => PAS_chr3_1259_M8_GNG_G4_mature  (Golgi)

8914. PAS chr3 1259 M8 GLNG Golgi N linked glycosylation II sec Mnn2pB complex (PAS_chr3_1259_GLNG_Golgi_N_linked_glycosylation_II_sec_Mnn2pB_complex)
   0.2 GDP-D-mannose + PAS_chr3_1259_M8_GNG_G3 => 0.2 GDP + PAS_chr3_1259_M8_GNG_G4  (Golgi)

8915. PAS chr3 1259 M8 GLNG Golgi N linked glycosylation II sec Mnn2pC complex (PAS_chr3_1259_GLNG_Golgi_N_linked_glycosylation_II_sec_Mnn2pC_complex)
   0.2 GDP-D-mannose + PAS_chr3_1259_M8_GNG_G3 => 0.2 GDP + PAS_chr3_1259_M8_GNG_G4  (Golgi)

8916. PAS chr4 0103 ERAD misfold sec Kar2p complex (PAS_chr4_0103_misfold_ERAD_sec_Kar2p_complex)
   9 ATP + 9 H2O + PAS_chr4_0103 => 9 ADP + 9 Phosphate + 9 H+ + PAS_chr4_0103_misf  (endoplasmic reticulum)

8917. PAS_chr4_0103_ERAD2B
   PAS_chr4_0103_misf => PAS_chr4_0103_misf_G1  (endoplasmic reticulum)

8918. PAS_chr4_0103_ER no real function3 (PAS_chr4_0103_ERAD3B)
   PAS_chr4_0103_misf_G1 => PAS_chr4_0103_misf_G2  (endoplasmic reticulum)

8919. PAS_chr4_0103_ER no real function4 (PAS_chr4_0103_ERAD4B)
   PAS_chr4_0103_misf_G2 => PAS_chr4_0103_misf_G3  (endoplasmic reticulum)

8920. PAS chr4 0103 GPImisfoldII (PAS_chr4_0103_ERAD5B)
   PAS_chr4_0103_misf_G3 => PAS_chr4_0103_misf_G4  (endoplasmic reticulum)

8921. PAS chr4 0103 sec Ubc6p Ubc7p Hrd1p Hrd3p Der1p complex (PAS_chr4_0103_ERADM_sec_Ubc6p_Ubc7p_Hrd1p_Hrd3p_Der1p_complex)
   PAS_chr4_0103_misf_G4 => PAS_chr4_0103_misf_G5  (endoplasmic reticulum)

8922. PAS_chr4_0103_ERADM2_sec_Ubc6p_Ubc7p_Doa10p_complex
   PAS_chr4_0103_misf_G4 => PAS_chr4_0103_misf_G5  (endoplasmic reticulum)

8923. PAS_chr4_0103_cycle_accumulation
   PAS_chr4_0103_misf => PAS_chr4_0103_misf2  (endoplasmic reticulum)

8924. PAS chr4 0103 cycle accumulation sec acc kar2p complex (PAS_chr4_0103_cycle_accumulation_sec_acc_Kar2p_complex)
   90 ATP + 90 H2O + PAS_chr4_0103_misf2 => 90 ADP + 90 Phosphate + 90 H+ + PAS_chr4_0103_misfolding_acc  (endoplasmic reticulum)

8925. PAS chr4 0103 ERAD sec Dsk2p Rad23p Uba1p complex (PAS_chr4_0103_ERAD7C_sec_Dsk2p_Rad23p_Uba1p_complex)
   PAS_chr4_0103_misf_G6 => PAS_chr4_0103_misfolding  (cytoplasm)

8926. PAS_chr4_0103_degradation_misfolding_c
   PAS_chr4_0103_misfolding => PAS_chr4_0103_subunit  (cytoplasm)

8927. r_PAS_chr4_0103_subunit_degradation
   455 H2O + 455 ATP + PAS_chr4_0103_subunit => 455 H+ + 455 Phosphate + 11 L-Glutamine + 27 L-Glutamate + 455 ADP + 12 L-Methionine + 22 L-Serine + 27 L-Alanine + 16 L-Aspartate + 19 Glycine + 14 L-Asparagine + 16 L-Arginine + 5 L-Tryptophan + 15 L-Phenylalanine + 24 L-Lysine + 19 L-Tyrosine + 18 L-Threonine + L-Cysteine + 40 L-Leucine + 9 L-Histidine + 25 L-Valine + 19 L-Proline + 12 L-Isoleucine  (cytoplasm)

8928. PAS_chr4_0103_COPII_TransM_ERGL1B_sec_Sec12p_Sar1p_Sec23p_Sec24p_Bet1p_Bos1p_complex Pre budding complex forming for soluble proteins (PAS_chr4_0103_COPII_TransM_ERGL1B_sec_Sec12p_Sar1p_Sec23p_Sec24p_Bet1p_Bos1p_complex)
   H2O + GTP + PAS_chr4_0103 => Phosphate + H+ + GDP + PAS_chr4_0103_COP_coated  (endoplasmic reticulum)

8929. PAS_chr4_0103_COPII_TransM_ERGL1B_sec_Sec12p_Sar1p_Shl23p_Lst1p_Bet1p_Bos1p_complex Pre budding complex forming for soluble proteins (PAS_chr4_0103_COPII_TransM_ERGL1B_sec_Sec12p_Sar1p_Shl23p_Lst1p_Bet1p_Bos1p_complex)
   H2O + GTP + PAS_chr4_0103 => Phosphate + H+ + GDP + PAS_chr4_0103_COP_coated  (endoplasmic reticulum)

8930. PAS_chr4_0103 Mature (PAS_chr4_0103_Mature)
   PAS_chr4_0103 => PAS_chr4_0103_mature  (Golgi)

8931. PAS_chr4_0156_degradation_misfolding_c
   PAS_chr4_0156_misfolding => PAS_chr4_0156_subunit  (cytoplasm)

8932. r_PAS_chr4_0156_subunit_degradation
   659 H2O + 659 ATP + PAS_chr4_0156_subunit => 659 H+ + 659 Phosphate + 24 L-Glutamine + 24 L-Glutamate + 659 ADP + 13 L-Methionine + 52 L-Serine + 27 L-Alanine + 28 L-Aspartate + 18 Glycine + 33 L-Asparagine + 27 L-Arginine + 8 L-Tryptophan + 23 L-Phenylalanine + 17 L-Lysine + 13 L-Tyrosine + 28 L-Threonine + 9 L-Cysteine + 62 L-Leucine + 11 L-Histidine + 35 L-Valine + 19 L-Proline + 37 L-Isoleucine  (cytoplasm)

8933. PAS chr4 0156 OG M1 GLOG Golgi O linked manosylation I sec KTR complex (PAS_chr4_0156_GLOG_Golgi_O_linked_manosylation_I_sec_KTR_complex)
   4 GDP-D-mannose + PAS_chr4_0156_OG_M1 => 4 GDP + PAS_chr4_0156_OG_M1_GOG_G1  (Golgi)

8934. PAS_chr4_0156_OG_M1_GOG_G1 Mature (PAS_chr4_0156_Mature)
   PAS_chr4_0156_OG_M1_GOG_G1 => PAS_chr4_0156_OG_M1_GOG_G1_mature  (Golgi)

8935. PAS_chr4_0261_degradation_misfolding_c
   PAS_chr4_0261_misfolding => PAS_chr4_0261_subunit  (cytoplasm)

8936. r_PAS_chr4_0261_subunit_degradation
   474 H2O + 474 ATP + PAS_chr4_0261_subunit => 474 H+ + 474 Phosphate + 12 L-Glutamine + 22 L-Glutamate + 474 ADP + 9 L-Methionine + 34 L-Serine + 17 L-Alanine + 31 L-Aspartate + 15 Glycine + 27 L-Asparagine + 20 L-Arginine + 3 L-Tryptophan + 21 L-Phenylalanine + 18 L-Lysine + 18 L-Tyrosine + 23 L-Threonine + 2 L-Cysteine + 37 L-Leucine + 9 L-Histidine + 19 L-Valine + 11 L-Proline + 18 L-Isoleucine  (cytoplasm)

8937. PAS chr4 0261 GPI G6 M8 GLNG Golgi N linked glycosylation I sec Och1p complex (PAS_chr4_0261_GLNG_Golgi_N_linked_glycosylation_I_sec_Och1p_complex)
   GDP-D-mannose + PAS_chr4_0261_GPI_G6_M8 => GDP + PAS_chr4_0261_GPI_G6_M8_GNG_G1  (Golgi)

8938. PAS chr4 0261 GPI G6 M8 GLNG Golgi N linked glycosylation II sec MPOLI complex (PAS_chr4_0261_GLNG_Golgi_N_linked_glycosylation_II_sec_MPOLI_complex)
   1.8 GDP-D-mannose + PAS_chr4_0261_GPI_G6_M8_GNG_G1 => 1.8 GDP + PAS_chr4_0261_GPI_G6_M8_GNG_G2  (Golgi)

8939. PAS chr4 0261 GPI G6 M8 GLNG Golgi N linked glycosylation III sec MPoLII complex (PAS_chr4_0261_GLNG_Golgi_N_linked_glycosylation_III_sec_MPoLII_complex)
   6 GDP-D-mannose + PAS_chr4_0261_GPI_G6_M8_GNG_G2 => 6 GDP + PAS_chr4_0261_GPI_G6_M8_GNG_G3  (Golgi)

8940. PAS chr4 0261 GPI G6 M8 GLNG Golgi N linked glycosylation II sec Mnn2pA complex (PAS_chr4_0261_GLNG_Golgi_N_linked_glycosylation_II_sec_Mnn2pA_complex)
   0.2 GDP-D-mannose + PAS_chr4_0261_GPI_G6_M8_GNG_G3 => 0.2 GDP + PAS_chr4_0261_GPI_G6_M8_GNG_G4  (Golgi)

8941. PAS_chr4_0261_GPI_G6_M8_GNG_G4 Mature (PAS_chr4_0261_Mature)
   PAS_chr4_0261_GPI_G6_M8_GNG_G4 => PAS_chr4_0261_GPI_G6_M8_GNG_G4_mature  (Golgi)

8942. PAS chr4 0261 GPI G6 M8 GLNG Golgi N linked glycosylation II sec Mnn2pB complex (PAS_chr4_0261_GLNG_Golgi_N_linked_glycosylation_II_sec_Mnn2pB_complex)
   0.2 GDP-D-mannose + PAS_chr4_0261_GPI_G6_M8_GNG_G3 => 0.2 GDP + PAS_chr4_0261_GPI_G6_M8_GNG_G4  (Golgi)

8943. PAS chr4 0261 GPI G6 M8 GLNG Golgi N linked glycosylation II sec Mnn2pC complex (PAS_chr4_0261_GLNG_Golgi_N_linked_glycosylation_II_sec_Mnn2pC_complex)
   0.2 GDP-D-mannose + PAS_chr4_0261_GPI_G6_M8_GNG_G3 => 0.2 GDP + PAS_chr4_0261_GPI_G6_M8_GNG_G4  (Golgi)

8944. PAS_chr4_0261_GPI_G6_M8_GNG_G4_mature_GLER3_final demand (PAS_chr4_0261_GLER3_Final_demand)
   PAS_chr4_0261_mature => PAS_chr4_0261_folding  (endoplasmic reticulum)

8945. PAS_chr4_0395_degradation_misfolding_c
   PAS_chr4_0395_misfolding => PAS_chr4_0395_subunit  (cytoplasm)

8946. r_PAS_chr4_0395_subunit_degradation
   835 H2O + 835 ATP + PAS_chr4_0395_subunit => 835 H+ + 835 Phosphate + 21 L-Glutamine + 51 L-Glutamate + 835 ADP + 4 L-Methionine + 59 L-Serine + 44 L-Alanine + 46 L-Aspartate + 29 Glycine + 23 L-Asparagine + 13 L-Arginine + 6 L-Tryptophan + 23 L-Phenylalanine + 58 L-Lysine + 18 L-Tyrosine + 36 L-Threonine + 3 L-Cysteine + 69 L-Leucine + 11 L-Histidine + 58 L-Valine + 30 L-Proline + 42 L-Isoleucine  (cytoplasm)

8947. PAS chr4 0395 OG M1 M8 GLNG Golgi N linked glycosylation I sec Och1p complex (PAS_chr4_0395_GLNG_Golgi_N_linked_glycosylation_I_sec_Och1p_complex)
   GDP-D-mannose + PAS_chr4_0395_OG_M1_M8 => GDP + PAS_chr4_0395_OG_M1_M8_GNG_G1  (Golgi)

8948. PAS chr4 0395 OG M1 M8 GLNG Golgi N linked glycosylation II sec MPOLI complex (PAS_chr4_0395_GLNG_Golgi_N_linked_glycosylation_II_sec_MPOLI_complex)
   1.8 GDP-D-mannose + PAS_chr4_0395_OG_M1_M8_GNG_G1 => 1.8 GDP + PAS_chr4_0395_OG_M1_M8_GNG_G2  (Golgi)

8949. PAS chr4 0395 OG M1 M8 GLNG Golgi N linked glycosylation III sec MPoLII complex (PAS_chr4_0395_GLNG_Golgi_N_linked_glycosylation_III_sec_MPoLII_complex)
   6 GDP-D-mannose + PAS_chr4_0395_OG_M1_M8_GNG_G2 => 6 GDP + PAS_chr4_0395_OG_M1_M8_GNG_G3  (Golgi)

8950. PAS chr4 0395 OG M1 M8 GLNG Golgi N linked glycosylation II sec Mnn2pA complex (PAS_chr4_0395_GLNG_Golgi_N_linked_glycosylation_II_sec_Mnn2pA_complex)
   0.2 GDP-D-mannose + PAS_chr4_0395_OG_M1_M8_GNG_G3 => 0.2 GDP + PAS_chr4_0395_OG_M1_M8_GNG_G4  (Golgi)

8951. PAS chr4 0395 OG M1 M8 GNG G4 GLOG Golgi O linked manosylation I sec KTR complex (PAS_chr4_0395_GLOG_Golgi_O_linked_manosylation_I_sec_KTR_complex)
   2 GDP-D-mannose + PAS_chr4_0395_OG_M1_M8_GNG_G4 => 2 GDP + PAS_chr4_0395_OG_M1_M8_GNG_G4_GOG_G1  (Golgi)